# Metabolic pathways - Papaver somniferum (opium poppy) (part 16 of 16)
KEGG pathway psom01100
Organism: Papaver somniferum (opium poppy) (Eukaryotes > Plants > Eudicots > Poppy family)
The steps and any description are KEGG's general ones. This genome's genes are matched to them by orthology.

Other genes on the map:
- 113338268: chlorophyll a-b binding protein CP29.2, chloroplastic-like [K08915]
- 113318983: chlorophyll a-b binding protein CP26, chloroplastic-like [K08916]
- 113333686: chlorophyll a-b binding protein CP26, chloroplastic-like [K08916]
- 113286896: chlorophyll a-b binding protein CP24, chloroplastic-like [K08917]
- 113325842: chlorophyll a-b binding protein CP24, chloroplastic-like [K08917]
- 113311026: delta(12)-fatty-acid desaturase FAD2-like [K10256; EC 1.14.19.6, 1.14.19.22]
- 113322906: delta(12)-fatty-acid desaturase FAD2-like [K10256; EC 1.14.19.6, 1.14.19.22]
- 113297602: probable NADH dehydrogenase [ubiquinone] 1 alpha subcomplex subunit 12 [K11352]
- 113301781: probable NADH dehydrogenase [ubiquinone] 1 alpha subcomplex subunit 12 [K11352]
- 113297273: NADH dehydrogenase [ubiquinone] 1 alpha subcomplex subunit 13-B-like [K11353]
- 113302572: NADH dehydrogenase [ubiquinone] 1 alpha subcomplex subunit 13-B-like [K11353]
- 113289703: chlorophyll a-b binding protein 7, chloroplastic-like isoform X1 [K14172]
- 113299547: chlorophyll a-b binding protein 7, chloroplastic-like isoform X1 [K14172]
- 113309655: photosystem I subunit O-like [K14332]
- 113322010: photosystem I subunit O-like [K14332]
- 113306813: alpha-(1,4)-fucosyltransferase-like [K14412; EC 2.4.1.65]
- 113356155: alpha-(1,4)-fucosyltransferase-like [K14412; EC 2.4.1.65]
- 113275933: beta-1,3-galactosyltransferase GALT1-like [K14413; EC 2.4.1.-]
- 113281681: beta-1,3-galactosyltransferase GALT1-like [K14413; EC 2.4.1.-]
- 113275661: prenylcysteine alpha-carboxyl methylesterase [K15889; EC 3.1.1.-]
- 113281947: prenylcysteine alpha-carboxyl methylesterase [K15889; EC 3.1.1.-]
- 113298461: prenylcysteine alpha-carboxyl methylesterase [K15889; EC 3.1.1.-]
- 113303009: prenylcysteine alpha-carboxyl methylesterase [K15889; EC 3.1.1.-]

Modules complete in this genome:
- Lysine biosynthesis, DAP aminotransferase pathway, aspartate => lysine (M00527)
- Tocopherol/tocotorienol biosynthesis, homogentisate + phytyl/geranylgeranyl-PP => tocopherol/tocotorienol (M00112)
- Jasmonic acid biosynthesis (M00113)
- Valine/isoleucine biosynthesis, pyruvate => valine / 2-oxobutanoate => isoleucine (M00019)
- Serine biosynthesis, glycerate-3P => serine (M00020)
- Cysteine biosynthesis, serine => cysteine (M00021)
- Shikimate pathway, phosphoenolpyruvate + erythrose-4P => chorismate (M00022)
- Tryptophan biosynthesis, chorismate => tryptophan (M00023)
- GABA (gamma-Aminobutyrate) shunt (M00027)
- Riboflavin biosynthesis, plants and bacteria, GTP => riboflavin/FMN/FAD (M00125)
- Tetrahydrofolate biosynthesis, GTP => THF (M00126)
- Ethylene biosynthesis, methionine => ethylene (M00368)
- C10-C20 isoprenoid biosynthesis, bacteria (M00364)
- C10-C20 isoprenoid biosynthesis, plants (M00366)
- Histidine biosynthesis, PRPP => histidine (M00026)
- Ornithine biosynthesis, glutamate => ornithine (M00028)
- Pyrimidine degradation, uracil => beta-alanine, thymine => 3-aminoisobutanoate (M00046)
- De novo purine biosynthesis, PRPP + glutamine => IMP (M00048)
- Adenine ribonucleotide biosynthesis, IMP => ADP,ATP (M00049)
- Guanine ribonucleotide biosynthesis, IMP => GDP,GTP (M00050)
- Pyrimidine ribonucleotide biosynthesis, UMP => UDP/UTP,CDP/CTP (M00052)
- Inositol phosphate metabolism, Ins(1,3,4)P3 => phytate (M00132)
- Polyamine biosynthesis, arginine => ornithine => putrescine (M00134)
- Deoxyribonucleotide biosynthesis, ADP/GDP/CDP/UDP => dATP/dGTP/dCTP/dUTP (M00053)
- Methionine salvage pathway (M00034)
- Leucine degradation, leucine => acetoacetate + acetyl-CoA (M00036)
- Tyrosine biosynthesis, chorismate => arogenate => tyrosine (M00040)
- beta-Oxidation, acyl-CoA synthesis (M00086)
- Flavanone biosynthesis, phenylalanine => naringenin (M00137)
- Flavonoid biosynthesis, naringenin => pelargonidin (M00138)
- C1-unit interconversion, prokaryotes (M00140)
- N-glycan precursor biosynthesis (M00055)
- Monolignol biosynthesis, phenylalanine/tyrosine => monolignol (M00039)
- Tyrosine degradation, tyrosine => homogentisate (M00044)
- Castasterone biosynthesis, plants, campesterol => castasterone (M00371)
- NAD(P)H:quinone oxidoreductase, chloroplasts and cyanobacteria (M00145)
- Citrate cycle, first carbon oxidation, oxaloacetate => 2-oxoglutarate (M00010)
- Glyoxylate cycle (M00012)
- Glycolysis, core module involving three-carbon compounds (M00002)
- Gluconeogenesis, oxaloacetate => fructose-6P (M00003)
- Pentose phosphate pathway (Pentose phosphate cycle) (M00004)
- PRPP biosynthesis, ribose-5P => PRPP (M00005)
- Pentose phosphate pathway, oxidative phase, glucose-6P => ribulose-5P (M00006)
- Glycolysis (Embden-Meyerhof pathway), glucose => pyruvate (M00001)
- Abscisic acid biosynthesis, plants, 9'-cis-neoxanthin/9-cis-violaxanthin => abscisic acid (M00372)
- Ascorbate biosynthesis, plants, fructose-6P => ascorbate (M00114)
- NAD biosynthesis, aspartate => quinolinate => NAD (M00115)
- Glutathione biosynthesis, glutamate => glutathione (M00118)
- Fatty acid elongation in endoplasmic reticulum (M00415)
- Pentose phosphate pathway, non-oxidative phase, fructose-6P => ribose-5P (M00007)
- Proline biosynthesis, glutamate => proline (M00015)
- Methionine biosynthesis, aspartate => homoserine => methionine (M00017)
- Threonine biosynthesis, aspartate => homoserine => threonine (M00018)
- Coenzyme A biosynthesis, pantothenate => CoA (M00120)
- Heme biosynthesis, plants and bacteria, glutamate => heme (M00121)
- Biotin biosynthesis, pimeloyl-ACP/CoA => biotin (M00123)
- C5 isoprenoid biosynthesis, mevalonate pathway (M00095)
- C5 isoprenoid biosynthesis, non-mevalonate pathway (M00096)
- Lycopene biosynthesis, geranylgeranyl-PP => lycopene (M00097)
- Acylglycerol degradation (M00098)
- Sphingosine biosynthesis (M00099)
- Sphingosine degradation (M00100)
- C4-dicarboxylic acid cycle, phosphoenolpyruvate carboxykinase type (M00170)
- C4-dicarboxylic acid cycle, NAD - malic enzyme type (M00171)
- C4-dicarboxylic acid cycle, NADP - malic enzyme type (M00172)
- UDP-Glc biosynthesis, Glc => UDP-Glc (M00549)
- Betaine biosynthesis, choline => betaine (M00555)
- Glycine cleavage system (M00621)
- Assimilatory nitrate reduction, nitrate => ammonia (M00531)
- Photorespiration (M00532)
- N-glycosylation by oligosaccharyltransferase (M00072)
- N-glycan precursor trimming (M00073)
- Isoleucine biosynthesis, threonine => 2-oxobutanoate => isoleucine (M00570)
- F-type ATPase, prokaryotes and chloroplasts (M00157)
- Leucine biosynthesis, 2-oxoisovalerate => 2-oxoisocaproate (M00432)
- Pectin degradation (M00081)
- Fatty acid biosynthesis, initiation (M00082)
- Fatty acid biosynthesis, elongation (M00083)
- Photosystem II (M00161)
- CAM (Crassulacean acid metabolism), dark (M00168)
- Pyruvate oxidation, pyruvate => acetyl-CoA (M00307)
- beta-Oxidation (M00087)
- Triacylglycerol biosynthesis (M00089)
- Phosphatidylethanolamine (PE) biosynthesis, ethanolamine => PE (M00092)
- Ceramide biosynthesis (M00094)
- Photosystem I (M00163)
- Reductive pentose phosphate cycle (Calvin cycle) (M00165)
- CAM (Crassulacean acid metabolism), light (M00169)
- Arginine biosynthesis, ornithine => arginine (M00844)
- Glycogen biosynthesis, glucose-1P => glycogen/starch (M00854)
- Lipoic acid biosynthesis, plants and bacteria, octanoyl-ACP => dihydrolipoyl-E2/H (M00881)
- Lipoic acid biosynthesis, eukaryotes, octanoyl-ACP => dihydrolipoyl-H (M00882)
- Molybdenum cofactor biosynthesis, GTP => molybdenum cofactor (M00880)
- UDP-GlcNAc biosynthesis, eukaryotes, Fru-6P => UDP-GlcNAc (M00892)
- Phenylalanine biosynthesis, chorismate => arogenate => phenylalanine (M00910)
- Pyrimidine deoxyribonucleotide biosynthesis, UDP => dTTP (M00938)
- Gibberellin A12 biosynthesis, plants, GAPP => GA12 (M00927)
- Proline degradation, proline => glutamate (M00970)
- Proline metabolism (M00972)
- Sanguinarine biosynthesis, (S)-reticuline => sanguinarine (M00945)
- Phytosterol biosynthesis, squalene 2,3-epoxide => campesterol/sitosterol (M00917)
- Phylloquinone biosynthesis, chorismate (+ phytyl-PP) => phylloquinol (M00932)
- Plastoquinone biosynthesis, homogentisate + solanesyl-PP => plastoquinol (M00933)
- Reticuline biosynthesis, dopamine + 4HPAA => (S)-reticuline (M00943)
- Pyridoxal phosphate biosynthesis, R5P + glyceraldehyde-3P + glutamine => pyridoxal-P (M00916)
- Thiamine biosynthesis, plants, AIR (+ NAD+) => TMP/thiamine/TPP (M00897)
- Thiamine salvage pathway, HMP/HET => TMP (M00899)
- Melatonin biosynthesis, plants, tryptophan => serotonin => melatonin (M00936)
- Gibberellin A4/A1 biosynthesis, plants, GA12/GA53 => GA4/GA1 (M00928)
- Morphine biosynthesis, (S)-reticuline => morphine (M00944)
- Noscapine biosynthesis, (S)-reticuline => noscapine (M00946)
- UDP-L-Ara biosynthesis, L-Ala => UDP-L-Ala (M00998)
- GDP-L-Fuc biosynthesis, GDP-Man => GDP-L-Fuc (M01016)
- UDP-Xyl/L-Ara biosynthesis, UDP-Glc => UDP-Xyl => UDP-L-Ala (M00997)
- Lutein biosynthesis, plants, lycopene => lutein (M01040)
- UDP-GlcA/GalA biosynthesis, UDP-Glc => UDP-GlcA => UDP-GalA (M00999)
- Sulfoquinovosyldiacylglycerol (SQDG) biosynthesis, glucose-1P => SQDG (M01048)
- UDP-L-Rha biosynthesis, UDP-Glc => UDP-L-Rha (M01021)
- UDP-GlcA biosynthesis, myo-inositol => GlcA => UDP-GlcA (M00994)
- Xanthophyll cycle (M01046)
- UDP-GlcNAc biosynthesis, GlcNAc => UDP-GlcNAc (M01003)
- GDP-Man biosynthesis, Man => GDP-Man (M01015)
- Assimilatory sulfate reduction, plants, sulfate => H2S (M00987)
- Zeaxanthin biosynthesis, lycopene => beta-carotene => zeaxanthin (M01045)
- GDP-L-Fuc biosynthesis, L-Fuc => GDP-L-Fuc (M01001)
- GDP-Man biosynthesis, Fru-6P => GDP-Man (M01000)

Related pathways:
- Glycolysis / Gluconeogenesis; Citrate cycle (TCA cycle); Pentose phosphate pathway; Pentose and glucuronate interconversions; Fructose and mannose metabolism; Galactose metabolism; Ascorbate and aldarate metabolism; Fatty acid biosynthesis; Fatty acid elongation; Fatty acid degradation; Cutin, suberine and wax biosynthesis; Steroid biosynthesis; Ubiquinone and other terpenoid-quinone biosynthesis; Oxidative phosphorylation; Photosynthesis; Photosynthesis - antenna proteins; Arginine biosynthesis; Purine metabolism; Caffeine metabolism; Pyrimidine metabolism; Alanine, aspartate and glutamate metabolism; Glycine, serine and threonine metabolism; Monobactam biosynthesis; Cysteine and methionine metabolism; Valine, leucine and isoleucine degradation; Valine, leucine and isoleucine biosynthesis; Lysine biosynthesis; Lysine degradation; Arginine and proline metabolism; Histidine metabolism; Tyrosine metabolism; Phenylalanine metabolism; Tryptophan metabolism; Phenylalanine, tyrosine and tryptophan biosynthesis; beta-Alanine metabolism; Taurine and hypotaurine metabolism; Phosphonate and phosphinate metabolism; Selenocompound metabolism; Cyanoamino acid metabolism; D-Amino acid metabolism; Glutathione metabolism; Starch and sucrose metabolism; N-Glycan biosynthesis; Other glycan degradation; Various types of N-glycan biosynthesis; Other types of O-glycan biosynthesis; Amino sugar and nucleotide sugar metabolism; Glycosaminoglycan degradation; Exopolysaccharide biosynthesis; Glycerolipid metabolism; Inositol phosphate metabolism; Glycosylphosphatidylinositol (GPI)-anchor biosynthesis; Glycerophospholipid metabolism; Ether lipid metabolism; Arachidonic acid metabolism; Linoleic acid metabolism; alpha-Linolenic acid metabolism; Sphingolipid metabolism; Glycosphingolipid biosynthesis - lacto and neolacto series; Glycosphingolipid biosynthesis - globo and isoglobo series; Glycosphingolipid biosynthesis - ganglio series; Pyruvate metabolism; Glyoxylate and dicarboxylate metabolism; Propanoate metabolism; Butanoate metabolism; C5-Branched dibasic acid metabolism; One carbon pool by folate; Carbon fixation in photosynthetic organisms; Thiamine metabolism; Riboflavin metabolism; Vitamin B6 metabolism; Nicotinate and nicotinamide metabolism; Pantothenate and CoA biosynthesis; Biotin metabolism; Lipoic acid metabolism; Folate biosynthesis; Porphyrin metabolism; Terpenoid backbone biosynthesis; Monoterpenoid biosynthesis; Diterpenoid biosynthesis; Brassinosteroid biosynthesis; Carotenoid biosynthesis; Zeatin biosynthesis; Sesquiterpenoid and triterpenoid biosynthesis; Nitrogen metabolism; Sulfur metabolism; Phenylpropanoid biosynthesis; Flavonoid biosynthesis; Anthocyanin biosynthesis; Flavone and flavonol biosynthesis; Isoquinoline alkaloid biosynthesis; Tropane, piperidine and pyridine alkaloid biosynthesis; Betalain biosynthesis; Glucosinolate biosynthesis; Biosynthesis of various plant secondary metabolites; Biosynthesis of unsaturated fatty acids
